One subsystem of L_lactis_NZ9000 (DriesClose/Validation-PaRMMoSaHN), a genome-scale metabolic model of an organism or community that the file does not name: 19 reactions and 7 genes.

- NAD + Ethanol <=> H+ + NADH + Acetaldehyde in the cytosol. Ethanol:NAD+ oxidoreductase (EC 1.1.1.1), encoded by KDHFCO_04990 or KDHFCO_12640. KEGG R00754; MetaNetX MNXR95725.
- NAD + CoA + Acetaldehyde <=> H+ + NADH + Acetyl-CoA in the cytosol. acetaldehyde:NAD+ oxidoreductase (CoA-acetylating) (EC 1.2.1.10), encoded by KDHFCO_12640. KEGG R00228; MetaNetX MNXR95210.
- NAD + Glycerol <=> H+ + NADH + D-Glyceraldehyde in the cytosol. Glycerol:NAD+ oxidoreductase (EC 1.1.1.1), encoded by KDHFCO_01455 or KDHFCO_01865 or KDHFCO_04990 or KDHFCO_06540 or KDHFCO_10675 or KDHFCO_12640. KEGG R01036; MetaNetX MNXR95709.
- NAD + CoA + Butanal <=> H+ + NADH + Butyryl-CoA in the cytosol. butanal:NAD+ oxidoreductase (CoA-acylating) (EC 1.2.1.10), encoded by KDHFCO_12640. KEGG R01172; MetaNetX MNXR96320.
- NAD + Retinol <=> H+ + NADH + Retinal in the cytosol. Retinol:NAD+ oxidoreductase (EC 1.1.1.1), encoded by KDHFCO_00495 or KDHFCO_04990 or KDHFCO_12640. KEGG R02124; MetaNetX MNXR103439.
- H+ + NADH + Propanal <=> NAD + Optal in the cytosol. Propane-1,3-diol:NAD+ 1-oxidoreductase (EC 1.1.1.1), encoded by KDHFCO_04990 or KDHFCO_12640. KEGG R02377; MetaNetX MNXR95727.
- NAD + 2-phenylethanol <=> H+ + NADH + alpha-Tolualdehyde in the cytosol. Phenylethylalcohol:NAD+ oxidoreductase (EC 1.1.1.1), encoded by KDHFCO_04990 or KDHFCO_12640. KEGG R02611; MetaNetX MNXR95722.
- NAD + Tyrosol <=> H+ + NADH + 4-Hydroxyphenylacetaldehyde in the cytosol. 4-Hydroxyphenylethanol:NAD+ oxidoreductase (EC 1.1.1.1), encoded by KDHFCO_04990 or KDHFCO_12640. KEGG R04304; MetaNetX MNXR108795.
- NAD + 5beta-Cholestane-3alpha,7alpha,26-triol <=> H+ + NADH + 3alpha,7alpha-Dihydroxy-5beta-cholestan-26-al in the cytosol. rxn03282 (EC 1.1.1.1), encoded by KDHFCO_04990 or KDHFCO_12640. KEGG R04805; MetaNetX MNXR109129.
- NAD + 3,4-Dihydroxyphenylethyleneglycol <=> H+ + NADH + 3,4-Dihydroxymandelaldehyde in the cytosol. 3,4-Dihydroxyphenylethyleneglycol:NAD+ oxidoreductase (EC 1.1.1.1), encoded by KDHFCO_04990 or KDHFCO_12640. KEGG R04880; MetaNetX MNXR94833.
- NAD + Isoamyl alcohol <=> H+ + NADH + 3-Methylbutanal in the cytosol. 3-Methylbutanol:NAD(P) oxidoreductase (EC 1.1.1.1), encoded by KDHFCO_04990 or KDHFCO_12640. MetaNetX MNXR95720.
- NAD + 1-Naphthalenemethanol <=> H+ + NADH + 1-Naphthaldehyde in the cytosol. 1-hydroxymethylnaphthalene:NAD+ oxidoreductase (EC 1.1.1.1), encoded by KDHFCO_04990 or KDHFCO_12640. KEGG R06917; MetaNetX MNXR110642.
- NAD + (2-Naphthyl)methanol <=> H+ + NADH + 2-Naphthaldehyde in the cytosol. (2-naphthyl)methanol:NAD+ oxidoreductase (EC 1.1.1.1), encoded by KDHFCO_04990 or KDHFCO_12640. KEGG R06927; MetaNetX MNXR110652.
- H+ + NADH + Chloral hydrate => H2O + NAD + Trichloroethanol in the cytosol. Trichloroethanol:NAD+ oxidoreductase (EC 1.1.1.1), encoded by KDHFCO_04990 or KDHFCO_12640. KEGG R07105; MetaNetX MNXR110813.
- H+ + NADH + Aldophosphamide <=> NAD + Alcophosphamide in the cytosol. alcophosphamide:NAD+ oxidoreductase (EC 1.1.1.1), encoded by KDHFCO_04990 or KDHFCO_12640. KEGG R08281; MetaNetX MNXR111836.
- NAD + 2-Phenyl-1,3-propanediol monocarbamate <=> H+ + NADH + 3-Carbamoyl-2-phenylpropionaldehyde in the cytosol. 2-phenyl-1,3-propanediol monocarbamate:NAD+ oxidoreductase (EC 1.1.1.1), encoded by KDHFCO_04990 or KDHFCO_12640. KEGG R08306; MetaNetX MNXR111858.
- NAD + 4-Hydroxy-5-phenyltetrahydro-1,3-oxazin-2-one <=> H+ + NADH + 5-Phenyl-1,3-oxazinane-2,4-dione in the cytosol. 4-hydroxy-5-phenyltetrahydro-1,3-oxazin-2-one:NAD+ oxidoreductase (EC 1.1.1.1), encoded by KDHFCO_04990 or KDHFCO_12640. KEGG R08310; MetaNetX MNXR111862.
- NAD + trans-3-Chloro-2-propene-1-ol <=> H+ + NADH + 3-Chloroallyl aldehyde in the cytosol. trans-3-Chloro-2-propene-1-ol:NAD+ oxidoreductase (EC 1.1.1.1), encoded by KDHFCO_04990 or KDHFCO_12640. KEGG R05233; MetaNetX MNXR109409.
- NAD + cis-3-Chloro-2-propene-1-ol <=> H+ + NADH + cis-3-Chloroallyl aldehyde in the cytosol. cis-3-Chloro-2-propene-1-ol:NAD+ oxidoreductase (EC 1.1.1.1), encoded by KDHFCO_04990 or KDHFCO_12640. KEGG R05234; MetaNetX MNXR109410.

Subsystem: ethanol degradation I